Inorganic Ion Transport and Metabolism in an organism or community that the file does not name
Subsystem of SRR9219937.asm1 (Gibbons-Lab/2021_microbiome_course_data), a genome-scale metabolic model of an organism or community that the file does not name. It holds 116 reactions and 118 genes.
The model file names no subsystems; reactions are grouped by the subsystem or pathway that their identifiers have in BiGG, VMH, KEGG or MetaCyc, so a group may be only a fragment of its pathway.

1. Arsenate reductase (ASR), EC 1.20.4.1
   Arsenate + 2 Reduced glutathione + 2 H+ -> Arsenite + Oxidized glutathione + H2O  (cytosol)
   Genes: k141_23_17 or (k141_127_15 and k141_84_76)
   MetaNetX MNXR96113

2. Calcium (Ca+2) transport out via proton antiport (periplasm) (CA2t3pp)
   Calcium [cytosol] + H+ [periplasm] -> Calcium [periplasm] + H+ [cytosol]
   Genes: k141_135_2
   MetaNetX MNXR96437

3. Calcium / sodium antiporter (1:1) (CAt6pp)
   Calcium [cytosol] + Sodium [periplasm] <-> Calcium [periplasm] + Sodium [cytosol]
   Genes: k141_141_124
   Rhea 29255, 29256; MetaNetX MNXR96460

4. Coprogen(Fe(III)) reductase (CPGNR1)
   2 Coprogen + FADH2 -> 2 Coprogen unloaded (no Fe(III)) + FAD + 2 Fe2+ + 2 H+  (cytosol)
   MetaNetX MNXR96868

5. Coprogen unloaded secretion (CPGNUtpp)
   Coprogen unloaded (no Fe(III)) [cytosol] + H+ [periplasm] -> Coprogen unloaded (no Fe(III)) [periplasm] + H+ [cytosol]
   MetaNetX MNXR96872

6. Coprogen unloaded secretion (extracellular) (CPGNUtex)
   Coprogen unloaded (no Fe(III)) [periplasm] + H+ [periplasm] -> Coprogen unloaded (no Fe(III)) [extracellular space] + H+ [cytosol]
   MetaNetX MNXR96871

7. Iron (Fe+2) transport out via proton antiport (periplasm) (FE2t3pp)
   Fe2+ [cytosol] + H+ [periplasm] -> Fe2+ [periplasm] + H+ [cytosol]
   Genes: k141_1_64
   Rhea 29439, 29440; MetaNetX MNXR99506

8. Iron (II) transport via ABC system (periplasm) (FE2abcpp)
   ATP [cytosol] + Fe2+ [periplasm] + H2O [cytosol] -> ADP [cytosol] + Fe2+ [cytosol] + H+ [cytosol] + Phosphate [cytosol]
   Genes: k141_53_19 or (k141_207_2 and k141_207_3 and k141_207_4 and k141_207_5)
   MetaNetX MNXR99504

9. Iron (II) transport in via proton symport (periplasm) (FE2t2pp)
   Fe2+ [periplasm] + H+ [periplasm] -> Fe2+ [cytosol] + H+ [cytosol]
   Genes: k141_176_2
   Rhea 29579, 29580; MetaNetX MNXR99501

10. Iron (+2) transport in via permease (no H+) (FE2tpp)
   Fe2+ [periplasm] -> Fe2+ [cytosol]
   Genes: k141_33_6
   Rhea 28486, 28487; MetaNetX MNXR99505

11. Ferroxidase (FEROpp), EC 1.16.3.1
   4 Fe2+ + 4 H+ + O2 -> 4 Iron (Fe3+) + 2 H2O  (periplasm)
   Genes: k141_162_50 or k141_196_186
   Rhea 11148, 11149; KEGG R00078; MetaNetX MNXR99561

12. Iron (III) transport via ABC system (periplasm to cytoplasm) (FE3abcpp), EC 3.6.3.30
   ATP [cytosol] + Iron (Fe3+) [periplasm] + H2O [cytosol] -> ADP [cytosol] + Iron (Fe3+) [cytosol] + H+ [cytosol] + Phosphate [cytosol]
   Genes: k141_180_41 or (k141_156_15 and k141_23_103) or (k141_180_41 and k141_220_35) or (k141_196_134 and k141_23_103)
   Rhea 12332, 12333; MetaNetX MNXR99525

13. Cuprous Oxidase (Cu+1) (CU1Opp), EC 1.16.3
   4 Cu+ + 4 H+ + O2 -> 4 Copper + 2 H2O  (periplasm)
   Genes: k141_196_186
   Rhea 30083, 30084; MetaNetX MNXR96948

14. Copper transport in via permease (no H+) (CU2tpp)
   Copper [periplasm] -> Copper [cytosol]
   Genes: k141_33_6
   Rhea 28703, 28704; MetaNetX MNXR96951

15. Copper (Cu+2) ABC transporter (periplasm) (CU2abcpp), EC 3.6.3.4
   ATP [cytosol] + Copper [cytosol] + H2O [cytosol] -> ADP [cytosol] + Copper [periplasm] + H+ [cytosol] + Phosphate [cytosol]
   Genes: k141_229_15 or k141_59_14
   Rhea 10376, 10377; MetaNetX MNXR96950

16. Cyanide sulfurtransferase (periplasmic) (CYANSTpp), EC 2.8.1.1
   Hydrogen cyanide + Thiosulfate -> H+ + Sulfite + Thiocyanate  (periplasm)
   Genes: k141_180_40 or k141_191_39
   Rhea 16881, 16882; KEGG R01931; MetaNetX MNXR138187

17. 23dhbsz3  Fe III import (DHBSZ3FEtonex)
   2-3-dihydroxybenzoylserine trimer-Fe-III [extracellular space] + H+ [periplasm] -> 2-3-dihydroxybenzoylserine trimer-Fe-III [periplasm] + H+ [cytosol]
   Genes: (k141_118_57 and k141_135_41 and k141_156_67 and k141_156_68) or (k141_135_41 and k141_156_67 and k141_156_68 and k141_18_2)
   MetaNetX MNXR97373

18. 23dhbsz3 Fe III transport via ABC system periplasm (DHBSZ3FEabcpp)
   ATP [cytosol] + 2-3-dihydroxybenzoylserine trimer-Fe-III [periplasm] + H2O [cytosol] -> ADP [cytosol] + 2-3-dihydroxybenzoylserine trimer-Fe-III [cytosol] + H+ [cytosol] + Phosphate [cytosol]
   Genes: k141_18_11 and k141_18_7 and k141_18_8 and k141_18_9
   MetaNetX MNXR97371

19. Fe(III)-(2,3-dihydroxybenzoylserine)3 reductase via NADPH (FE3DHBZS3R)
   2 2-3-dihydroxybenzoylserine trimer-Fe-III + NADPH -> 2 2-3-dihydroxybenzoylserine trimer + 2 Fe2+ + 3 H+ + NADP+  (cytosol)
   Genes: k141_141_2

20. 23DHBS polymer hydrolase (DHBZS3H)
   2-3-dihydroxybenzoylserine trimer + H2O -> 2-3-dihydroxybenzoylserine dimer + 2,3-dihydroxybenzoylserine + H+  (cytosol)
   Genes: k141_18_3 or k141_35_1
   MetaNetX MNXR97376

21. 23DHBS polymer hydrolase (DHBZS2H)
   2-3-dihydroxybenzoylserine dimer + H2O -> 2 2,3-dihydroxybenzoylserine + H+  (cytosol)
   Genes: k141_18_3 or k141_35_1
   MetaNetX MNXR97375

22. Fe3dhbzs3 Fe III reduction and offloading (FEDHBZS3R1)
   FADH2 + 2 2-3-dihydroxybenzoylserine trimer-Fe-III -> 2 2-3-dihydroxybenzoylserine trimer + FAD + 2 Fe2+ + 4 H+  (cytosol)
   Genes: k141_18_3 or k141_35_1
   MetaNetX MNXR99539

23. Fe3dhbzs3 Fe III reduction and offloading (FEDHBZS3R2)
   2 2-3-dihydroxybenzoylserine trimer-Fe-III + Reduced FMN -> 2 2-3-dihydroxybenzoylserine trimer + 2 Fe2+ + FMN C17H19N4O9P + 4 H+  (cytosol)
   Genes: k141_18_3 or k141_35_1
   MetaNetX MNXR99540

24. Fe3dhbzs3 Fe III reduction and offloading (FEDHBZS3R3)
   2 2-3-dihydroxybenzoylserine trimer-Fe-III + Reduced riboflavin -> 2 2-3-dihydroxybenzoylserine trimer + 2 Fe2+ + 4 H+ + Riboflavin C17H20N4O6  (cytosol)
   Genes: k141_18_3 or k141_35_1
   MetaNetX MNXR99541

25. FMNH2-dependent monooxygenase (FDMO), EC 1.14.14.5
   Reduced FMN + Isethionic acid + O2 -> FMN C17H19N4O9P + Glycolaldehyde + H2O + H+ + Sulfite  (cytosol)
   Genes: k141_38_118
   Rhea 29715, 29716; MetaNetX MNXR99485

26. FMNH2-dependent monooxygenase (methanesulfonate) (FDMO2), EC 1.14.14.34, 1.14.14.5
   Reduced FMN + Methanesulfonate + O2 -> Formaldehyde + FMN C17H19N4O9P + H2O + H+ + Sulfite  (cytosol)
   Genes: k141_38_118
   Rhea 29307, 29308; KEGG R10206; MetaNetX MNXR99487

27. FMNH2-dependent monooxygenase (ethanesulfonate) (FDMO3)
   Ethanesulfonate + Reduced FMN + O2 -> Acetaldehyde + FMN C17H19N4O9P + H2O + H+ + Sulfite  (cytosol)
   Genes: k141_38_118
   Rhea 29727, 29728; MetaNetX MNXR99489

28. FMNH2-dependent monooxygenase (butanesulfonate) (FDMO4), EC 1.14.14.5
   Butanesulfonate + Reduced FMN + O2 -> Butanal + FMN C17H19N4O9P + H2O + H+ + Sulfite  (cytosol)
   Genes: k141_38_118
   MetaNetX MNXR99491

29. FMNH2-dependent monooxygenase (sulfoacetate) (FDMO6)
   Reduced FMN + O2 + Sulfoacetate -> FMN C17H19N4O9P + Glyoxylate + H2O + H+ + Sulfite  (cytosol)
   Genes: k141_38_118
   Rhea 29311, 29312; MetaNetX MNXR99495

30. Ferric-dicitrate reductase via nadph (FE3DCITR5)
   2 Fe(III)dicitrate + NADPH -> 4 Citrate + 2 Fe2+ + H+ + NADP+  (cytosol)
   Genes: k141_141_2

31. Iron transport from ferric-dicitrate via ABC system (periplasm) (FE3DCITabcpp)
   ATP [cytosol] + Fe(III)dicitrate [periplasm] + H2O [cytosol] -> ADP [cytosol] + 2 Citrate [cytosol] + Iron (Fe3+) [cytosol] + H+ [cytosol] + Phosphate [cytosol]
   Genes: k141_196_214 or (k141_180_86 and k141_196_56) or (k141_196_214 and k141_196_215 and k141_196_216) or (k141_143_10 and k141_143_11 and k141_143_12 and k141_143_9)
   MetaNetX MNXR99508

32. Ferric 2,3-dihydroxybenzoylserine transport via ABC system (periplasm) (FE3DHBZSabcpp)
   ATP [cytosol] + Ferric 2,3-dihydroxybenzoylserine [periplasm] + H2O [cytosol] -> ADP [cytosol] + Ferric 2,3-dihydroxybenzoylserine [cytosol] + H+ [cytosol] + Phosphate [cytosol]
   Genes: k141_18_11 and k141_18_7 and k141_18_8 and k141_18_9
   MetaNetX MNXR99511

33. Release of Fe(III) from ferric 2,3-dihydroxybenzoylserine (FE3DHBZR)
   Ferric 2,3-dihydroxybenzoylserine -> 2,3-dihydroxybenzoylserine + Iron (Fe3+)  (cytosol)
   MetaNetX MNXR99510

34. Ferric-dicitrate transport via ABC system (periplasm) (FE3HOXabcpp)
   ATP [cytosol] + Fe(III)hydroxamate [periplasm] + H2O [cytosol] -> ADP [cytosol] + Fe(III)hydroxamate [cytosol] + H+ [cytosol] + Phosphate [cytosol]
   Genes: k141_196_214 and k141_196_215 and k141_196_216
   MetaNetX MNXR99519

35. Fe(III)hydroxamate reductase (FE3HOXR2)
   2 Fe(III)hydroxamate + Reduced FMN -> 2 Fe2+ + 2 Fe(III)hydoxamate, unloaded + FMN C17H19N4O9P + 2 H+  (cytosol)
   MetaNetX MNXR99515

36. Fe(III)hydroxamate unloaded secretion (FE3HOXUtex)
   Fe(III)hydoxamate, unloaded [cytosol] + H+ [periplasm] -> Fe(III)hydoxamate, unloaded [periplasm] + H+ [cytosol]
   MetaNetX MNXR99517

37. Fe(III)hydroxamate unloaded secretion (extracellular) (FE3HOXUtpp)
   Fe(III)hydoxamate, unloaded [periplasm] + H+ [periplasm] -> Fe(III)hydoxamate, unloaded [extracellular space] + H+ [cytosol]
   MetaNetX MNXR99518

38. Fe-enterobactin transport via ABC system (periplasm) (FEENTERabcpp), EC 3.6.3.34
   ATP [cytosol] + Fe-enterobactin [periplasm] + H2O [cytosol] -> ADP [cytosol] + Fe-enterobactin [cytosol] + H+ [cytosol] + Phosphate [cytosol]
   Genes: k141_18_11 and k141_18_7 and k141_18_8 and k141_18_9
   MetaNetX MNXR99546

39. Enterochelin Esterase (Fe containing) (ENTERES2)
   Fe-enterobactin + 3 H2O -> 3 2,3-dihydroxybenzoylserine + Iron (Fe3+) + 2 H+  (cytosol)
   Genes: k141_18_3
   Rhea 30111, 30112; MetaNetX MNXR97935

40. Enterochelin Esterase (Fe containing) (FEENTERES)
   Fe-enterobactin + H2O + H+ -> 2-3-dihydroxybenzoylserine trimer-Fe-III  (cytosol)
   Genes: k141_18_3

41. Fe-enterobactin reduction (Fe(III)-unloading) (FEENTERR1)
   FADH2 + 2 Fe-enterobactin -> 2 Enterochelin + FAD + 2 Fe2+ + 2 H+  (cytosol)
   Genes: k141_18_3
   MetaNetX MNXR99543

42. Enterochelin Esterase (ENTERES), EC 3.1.1
   Enterochelin + 3 H2O -> 3 2,3-dihydroxybenzoylserine + 2 H+  (cytosol)
   Genes: k141_18_3
   Rhea 28018, 28019; MetaNetX MNXR97934

43. Glycosyl transferase (ENTERGLCT1)
   Enterochelin + UDPglucose -> Enterobactin monoglycosylated + H+ + UDP  (cytosol)
   Genes: k141_35_2
   MetaNetX MNXR142828

44. Glycosyl transferase (ENTERGLCT2)
   Enterobactin monoglycosylated + UDPglucose -> H+ + Salmochelin-S4 + UDP  (cytosol)
   Genes: k141_35_2
   MetaNetX MNXR142829

45. Enterobactin hydrolase (ENTERH)
   Enterochelin + H2O -> 2-3-dihydroxybenzoylserine trimer  (cytosol)
   Genes: k141_18_3 or k141_35_1
   MetaNetX MNXR97938

46. Fe-enterobactin reduction (Fe(III)-unloading) (FEENTERR2)
   2 Fe-enterobactin + Reduced FMN -> 2 Enterochelin + 2 Fe2+ + FMN C17H19N4O9P + 2 H+  (cytosol)
   Genes: k141_18_3
   MetaNetX MNXR99544

47. Fe-enterobactin reduction (Fe(III)-unloading) (FEENTERR3)
   2 Fe-enterobactin + Reduced riboflavin -> 2 Enterochelin + 2 Fe2+ + 2 H+ + Riboflavin C17H20N4O6  (cytosol)
   Genes: k141_18_3
   MetaNetX MNXR99545

48. Fe-enterobactin reduction via nadph (FEENTERR4)
   2 Fe-enterobactin + NADPH -> 2 Enterochelin + 2 Fe2+ + H+ + NADP+  (cytosol)
   Genes: k141_141_2

49. Enterochelin transport (secretion periplasm) (FEENTERtex)
   Enterochelin [periplasm] + H+ [periplasm] -> Enterochelin [extracellular space] + H+ [cytosol]
   Genes: k141_156_106
   MetaNetX MNXR99548

50. Ferroxamine transport via ABC system (periplasm) (FEOXAMabcpp)
   ATP [cytosol] + Generic ferrioxamine-Fe-III [periplasm] + H2O [cytosol] -> ADP [cytosol] + Generic ferrioxamine-Fe-III [cytosol] + H+ [cytosol] + Phosphate [cytosol]
   Genes: k141_196_214 or (k141_180_86 and k141_196_56) or (k141_196_214 and k141_196_215 and k141_196_216)
   MetaNetX MNXR143100

51. Ferroxamine reductase (FEOXAMR1)
   FADH2 + 2 Generic ferrioxamine-Fe-III -> FAD + 2 Fe2+ + 2 Ferroxamine minus Fe(3) + 2 H+  (cytosol)
   Genes: k141_196_33 or k141_83_74
   MetaNetX MNXR143097

52. Ferroxamine (minus Fe3) secretion (to periplasm) (FEOXAMUtpp)
   Ferroxamine minus Fe(3) [cytosol] + H+ [periplasm] -> Ferroxamine minus Fe(3) [periplasm] + H+ [cytosol]
   MetaNetX MNXR99555

53. Ferroxamine (minus Fe3) secretion (to extracellular) (FEOXAMUtex)
   Ferroxamine minus Fe(3) [periplasm] + H+ [periplasm] -> Ferroxamine minus Fe(3) [extracellular space] + H+ [cytosol]
   MetaNetX MNXR99554

54. Ferroxamine reductase (FEOXAMR2)
   2 Generic ferrioxamine-Fe-III + Reduced FMN -> 2 Fe2+ + 2 Ferroxamine minus Fe(3) + FMN C17H19N4O9P + 2 H+  (cytosol)
   Genes: k141_196_33 or k141_83_74
   MetaNetX MNXR143098

55. Ferroxamine reductase (FEOXAMR3)
   2 Generic ferrioxamine-Fe-III + Reduced riboflavin -> 2 Fe2+ + 2 Ferroxamine minus Fe(3) + 2 H+ + Riboflavin C17H20N4O6  (cytosol)
   Genes: k141_196_33 or k141_83_74
   MetaNetX MNXR143099

56. Mercury (Hg+2) ABC transporter (periplasm) (HG2abcpp)
   ATP [cytosol] + H2O [cytosol] + Mercury charged 2 [cytosol] -> ADP [cytosol] + H+ [cytosol] + Mercury charged 2 [periplasm] + Phosphate [cytosol]
   Genes: k141_229_15
   MetaNetX MNXR100623

57. Mercury (Hg+2) transport out via proton antiport (periplasm) (HG2t3pp)
   H+ [periplasm] + Mercury charged 2 [cytosol] -> H+ [cytosol] + Mercury charged 2 [periplasm]
   Genes: k141_1_64
   MetaNetX MNXR100624

58. Magnesium (+2) transport in via diffusion (MG2tpp)
   Magnesium [periplasm] -> Magnesium [cytosol]
   Genes: k141_191_5 or k141_83_48
   Rhea 29827, 29828; MetaNetX MNXR101507

59. Magnesium (Mg+2) ABC transporter (ubtake, periplasm) (MG2uabcpp), EC 3.6.3.2
   ATP [cytosol] + H2O [cytosol] + Magnesium [periplasm] -> ADP [cytosol] + H+ [cytosol] + Magnesium [cytosol] + Phosphate [cytosol]
   Genes: k141_106_124 or k141_127_11
   Rhea 10260, 10261; MetaNetX MNXR101505

60. Molybdate transport via ABC system (periplasm) (MOBDabcpp), EC 3.6.3.29
   ATP [cytosol] + H2O [cytosol] + Molybdate [periplasm] -> ADP [cytosol] + H+ [cytosol] + Molybdate [cytosol] + Phosphate [cytosol]
   Genes: k141_77_54 or (k141_77_54 and k141_77_55) or (k141_23_101 and k141_23_102 and k141_23_103) or (k141_77_53 and k141_77_54 and k141_77_55) or (k141_1_67 and k141_23_101 and k141_23_102 and k141_23_103) or (k141_23_100 and k141_23_101 and k141_23_102 and k141_23_103)
   Rhea 22020, 22021; MetaNetX MNXR101689

61. Nitrious oxide transport (diffusion) (N2Otpp)
   Nitrous oxide [periplasm] <-> Nitrous oxide [cytosol]
   Genes: none (spontaneous)
   MetaNetX MNXR101797

62. Sodium proton antiporter (H:NA is 1.5) (periplasm) (NAt3_1p5pp)
   3 H+ [periplasm] + 2 Sodium [cytosol] -> 3 H+ [cytosol] + 2 Sodium [periplasm]
   Genes: k141_52_22
   Rhea 29247, 29248; MetaNetX MNXR101914

63. Sodium proton antiporter (H:NA is 2) (periplasm) (NAt3_2pp)
   2 H+ [periplasm] + Sodium [cytosol] -> 2 H+ [cytosol] + Sodium [periplasm]
   Genes: k141_196_82
   Rhea 29251, 29252; MetaNetX MNXR101915

64. Sodium transport out via proton antiport (cytoplasm to periplasm) (NAt3pp)
   H+ [periplasm] + Sodium [cytosol] -> H+ [cytosol] + Sodium [periplasm]
   Genes: k141_112_19 or k141_135_2 or k141_52_27 or k141_53_77 or k141_59_20
   Rhea 29419, 29420; MetaNetX MNXR101803

65. Ammonia reversible transport (periplasm) (NH4tpp)
   Ammonium [periplasm] <-> Ammonium [cytosol]
   Genes: k141_59_46 (can also be spontaneous)
   Rhea 28747, 28748; MetaNetX MNXR101950

66. NO transport (diffusion) (NOtpp)
   Nitric oxide [periplasm] <-> Nitric oxide [cytosol]
   Genes: none (spontaneous)
   MetaNetX MNXR101998

67. O2 transport via diffusion (periplasm) (O2tpp)
   O2 [periplasm] <-> O2 [cytosol]
   Genes: none (spontaneous)
   MetaNetX MNXR102090

68. Phosphate reversible transport via symport (periplasm) (PIt2rpp)
   H+ [periplasm] + Phosphate [periplasm] -> H+ [cytosol] + Phosphate [cytosol]
   Genes: k141_127_26 or k141_156_51
   Rhea 29939, 29940; MetaNetX MNXR102872

69. Phosphate export via facillated diffusion (periplasm) (PItpp)
   Phosphate [cytosol] -> Phosphate [periplasm]
   Genes: k141_216_107

70. Phosphate transport via ABC system (uptake, periplasm) (PIuabcpp), EC 3.6.3.27
   ATP [cytosol] + H2O [cytosol] + Phosphate [periplasm] -> ADP [cytosol] + H+ [cytosol] + 2 Phosphate [cytosol]
   Genes: (k141_17_10 and k141_17_11 and k141_17_12) or (k141_17_10 and k141_17_11 and k141_17_12 and k141_17_13)
   Rhea 24440, 24441; MetaNetX MNXR102870

71. Salmochelin s2 Fe III import (SALCHS2FEtonex)
   H+ [periplasm] + Salmochelin-S2-Fe-III [extracellular space] -> H+ [cytosol] + Salmochelin-S2-Fe-III [periplasm]
   Genes: k141_18_2
   MetaNetX MNXR104249

72. Salmochelin s2 Fe III transport via ABC system periplasm (SALCHS2FEabcpp)
   ATP [cytosol] + H2O [cytosol] + Salmochelin-S2-Fe-III [periplasm] -> ADP [cytosol] + H+ [cytosol] + Phosphate [cytosol] + Salmochelin-S2-Fe-III [cytosol]
   Genes: k141_18_11 and k141_18_7 and k141_18_8 and k141_18_9
   MetaNetX MNXR104247

73. Salmochelin s2 Fe III reduction and offloading (SALCHS2FER1)
   FADH2 + 2 Salmochelin-S2-Fe-III -> FAD + 2 Fe2+ + 4 H+ + 2 Salmochelin-S2  (cytosol)
   Genes: k141_35_1
   MetaNetX MNXR104244

74. Salmochelin s2 hydrolase (SALCHS2H)
   H2O + Salmochelin-S2 -> Salmochelin-S1 + Salmochelin-SX  (cytosol)
   Genes: k141_35_1
   MetaNetX MNXR104250

75. Salmochelin s1 hydrolase (SALCHS1H)
   H2O + Salmochelin-S1 -> 2,3-dihydroxybenzoylserine + Salmochelin-SX + H+  (cytosol)
   Genes: k141_35_1
   MetaNetX MNXR104243

76. Salmochelin s2 Fe III reduction and offloading (SALCHS2FER2)
   Reduced FMN + 2 Salmochelin-S2-Fe-III -> 2 Fe2+ + FMN C17H19N4O9P + 4 H+ + 2 Salmochelin-S2  (cytosol)
   Genes: k141_35_1
   MetaNetX MNXR104245

77. Salmochelin s2 Fe III reduction and offloading (SALCHS2FER3)
   Reduced riboflavin + 2 Salmochelin-S2-Fe-III -> 2 Fe2+ + 4 H+ + Riboflavin C17H20N4O6 + 2 Salmochelin-S2  (cytosol)
   Genes: k141_35_1
   MetaNetX MNXR104246

78. Salmochelin S4 Fe III transport via ABC system periplasm (SALCHS4FEabcpp)
   ATP [cytosol] + H2O [cytosol] + Salmochelin-S4-Fe-III [periplasm] -> ADP [cytosol] + H+ [cytosol] + Phosphate [cytosol] + Salmochelin-S4-Fe-III [cytosol]
   Genes: k141_18_11 and k141_18_7 and k141_18_8 and k141_18_9
   MetaNetX MNXR104256

79. Salmochelin S4 Fe III reduction Fe III unloading (SALCHS4FER1)
   FADH2 + 2 Salmochelin-S4-Fe-III -> FAD + 2 Fe2+ + 4 H+ + 2 Salmochelin-S4  (cytosol)
   Genes: k141_35_1
   MetaNetX MNXR104253

80. Salmochelin S4 Fe III reduction Fe III unloading (SALCHS4FER2)
   Reduced FMN + 2 Salmochelin-S4-Fe-III -> 2 Fe2+ + FMN C17H19N4O9P + 4 H+ + 2 Salmochelin-S4  (cytosol)
   Genes: k141_35_1
   MetaNetX MNXR104254

81. Salmochelin S4 Fe III reduction Fe III unloading (SALCHS4FER3)
   Reduced riboflavin + 2 Salmochelin-S4-Fe-III -> 2 Fe2+ + 4 H+ + Riboflavin C17H20N4O6 + 2 Salmochelin-S4  (cytosol)
   Genes: k141_35_1
   MetaNetX MNXR104255

82. Salmochelin S4 transport secretion periplasm (SALCHS4tex)
   H+ [periplasm] + Salmochelin-S4 [periplasm] -> H+ [cytosol] + Salmochelin-S4 [extracellular space]
   MetaNetX MNXR104261

83. Selenite transport via diffusion, cytosol (SELTt)
   Selenite [extracellular space] <-> Selenite [cytosol]
   Rhea 34891, 34892; MetaNetX MNXR104325

84. Selenatenate transport via ABC system (periplasm) (SELabcpp)
   ATP [cytosol] + H2O [cytosol] + Selenate [periplasm] -> ADP [cytosol] + H+ [cytosol] + Phosphate [cytosol] + Selenate [cytosol]
   Genes: (k141_1_67 and k141_23_101 and k141_23_103) or (k141_38_116 and k141_38_117 and k141_38_119) or (k141_59_125 and k141_59_126 and k141_59_127) or (k141_1_67 and k141_23_101 and k141_23_102 and k141_23_103) or (k141_23_100 and k141_23_101 and k141_23_102 and k141_23_103)

85. Selenate reductase (SELR)
   Menaquinol 8 + Selenate -> H2O + Menaquinone 8 + Selenite  (cytosol)
   Genes: k141_194_18 or (k141_38_78 and k141_94_23) or (k141_38_78 and k141_94_23 and k141_94_25) or (k141_94_23 and k141_94_24 and k141_94_25)
   Rhea 34939, 34940; MetaNetX MNXR104323

86. Selenate transport via proton symport (periplasm) (SELtpp)
   2 H+ [periplasm] + Selenate [periplasm] -> 2 H+ [cytosol] + Selenate [cytosol]
   Genes: k141_23_100 and k141_23_101 and k141_23_102 and k141_23_103
   MetaNetX MNXR104328

87. Selenite ABC transporter (periplasm) (SLNTabcpp)
   ATP [cytosol] + H2O [cytosol] + Selenite [periplasm] -> ADP [cytosol] + H+ [cytosol] + Phosphate [cytosol] + Selenite [cytosol]
   Genes: (k141_1_67 and k141_23_101 and k141_23_102 and k141_23_103) or (k141_23_100 and k141_23_101 and k141_23_102 and k141_23_103)

88. Selenite transport via proton symport (periplasm) (SLNTtpp)
   H+ [periplasm] + Selenite [periplasm] -> H+ [cytosol] + Selenite [cytosol]
   Genes: k141_23_100 and k141_23_101 and k141_23_102 and k141_23_103
   MetaNetX MNXR104445

89. Sulfate transport in via proton symport (periplasm to cytoplasm) (SO4t2pp)
   H+ [periplasm] + Sulfate [periplasm] -> H+ [cytosol] + Sulfate [cytosol]
   Genes: k141_219_11 or k141_86_14
   Rhea 28574, 28575; MetaNetX MNXR104466

90. Sulfate transport via ABC system (periplasm) (SULabcpp), EC 3.6.3.25
   ATP [cytosol] + H2O [cytosol] + Sulfate [periplasm] -> ADP [cytosol] + H+ [cytosol] + Phosphate [cytosol] + Sulfate [cytosol]
   Genes: (k141_23_101 and k141_23_102 and k141_23_103) or (k141_77_53 and k141_77_54 and k141_77_55) or (k141_1_67 and k141_23_101 and k141_23_102 and k141_23_103) or (k141_23_100 and k141_23_101 and k141_23_102 and k141_23_103)
   Rhea 10192, 10193; MetaNetX MNXR104655

91. Thiosulfate transport via ABC system (periplasm) (TSULabcpp), EC 3.6.3.25
   ATP [cytosol] + H2O [cytosol] + Thiosulfate [periplasm] -> ADP [cytosol] + H+ [cytosol] + Phosphate [cytosol] + Thiosulfate [cytosol]
   Genes: (k141_23_101 and k141_23_102 and k141_23_103) or (k141_1_67 and k141_23_101 and k141_23_102 and k141_23_103) or (k141_23_100 and k141_23_101 and k141_23_102 and k141_23_103)
   Rhea 29871, 29872; MetaNetX MNXR104964

92. Cadmium (Cd+2) ABC transporter (periplasm) (CD2abcpp), EC 3.6.3.3, 3.6.3.46
   ATP [cytosol] + Cadmium [cytosol] + H2O [cytosol] -> ADP [cytosol] + Cadmium [periplasm] + H+ [cytosol] + Phosphate [cytosol]
   Genes: k141_229_15
   Rhea 12132, 12133; MetaNetX MNXR96495

93. Cadmium (+2) transport in via permease (no H+) (CD2tpp)
   Cadmium [periplasm] -> Cadmium [cytosol]
   Genes: k141_33_6
   Rhea 28707, 28708; MetaNetX MNXR96499

94. Cadmium (Cd+2) transport out via proton antiport (periplasm) (CD2t3pp)
   Cadmium [cytosol] + H+ [periplasm] -> Cadmium [periplasm] + H+ [cytosol]
   Genes: k141_1_64 or k141_77_42
   Rhea 28739, 28740; MetaNetX MNXR96497

95. Chloride transport out via proton antiport (2:1) (periplasm) (CLt3_2pp)
   2 Chloride [cytosol] + H+ [periplasm] -> 2 Chloride [periplasm] + H+ [cytosol]
   Genes: k141_196_218 or k141_94_21
   Rhea 29567, 29568; MetaNetX MNXR96796

96. Chloride ion transport in via diffusion (periplasm) (CLtipp)
   Chloride [periplasm] -> Chloride [cytosol]
   Genes: k141_94_21

97. Cobalt (Co+2) ABC transporter (periplasm) (COBALT2abcpp)
   ATP [cytosol] + Co2+ [cytosol] + H2O [cytosol] -> ADP [cytosol] + Co2+ [periplasm] + H+ [cytosol] + Phosphate [cytosol]
   Genes: k141_229_15 or (k141_180_116 and k141_194_70)
   Rhea 32779, 32780; MetaNetX MNXR96819

98. Cobalt transport in via permease (no H+) (COBALT2tpp)
   Co2+ [periplasm] -> Co2+ [cytosol]
   Genes: k141_191_5 or k141_33_6 or k141_83_48
   Rhea 28578, 28579; MetaNetX MNXR96821

99. Cobalt (Co+2) transport out via proton antiport (periplasm) (COBALT2t3pp)
   Co2+ [cytosol] + H+ [periplasm] -> Co2+ [periplasm] + H+ [cytosol]
   Genes: k141_1_64 or k141_77_42
   MetaNetX MNXR96820

100. Cobalt II transport via ABC system periplasm I (Cobalt2abcppI)
   ATP [cytosol] + Co2+ [periplasm] + H2O [cytosol] -> ADP [cytosol] + Co2+ [cytosol] + H+ [cytosol] + Phosphate [cytosol]
   Genes: k141_118_101 or k141_194_70 or (k141_180_116 and k141_194_70)
   Rhea 32779, 32780; MetaNetX MNXR96862

101. Potassium ABC transporter (periplasm) (Kabcpp), EC 3.6.3.10, 3.6.3.12
   ATP [cytosol] + H2O [cytosol] + Potassium [periplasm] -> ADP [cytosol] + H+ [cytosol] + Potassium [cytosol] + Phosphate [cytosol]
   Genes: (k141_18_107 and k141_18_108 and k141_18_109) or (k141_18_106 and k141_18_107 and k141_18_108 and k141_18_109)
   Rhea 16777, 16778; MetaNetX MNXR100657

102. Potassium transport out via proton antiport (periplasm) (Kt3pp)
   H+ [periplasm] + Potassium [cytosol] -> H+ [cytosol] + Potassium [periplasm]
   Genes: k141_112_19 or k141_135_2 or k141_176_99 or k141_196_114 or k141_52_27 or k141_53_77 or k141_59_20
   Rhea 29467, 29468; MetaNetX MNXR100939

103. Potassium transport in via proton symport (periplasm) (Kt2pp)
   H+ [periplasm] + Potassium [periplasm] -> H+ [cytosol] + Potassium [cytosol]
   Genes: k141_135_39 or k141_162_3 or k141_65_1 or (k141_162_3 and k141_191_56) or (k141_162_3 and k141_83_79) or (k141_162_3 and k141_191_56 and k141_63_2) or (k141_162_3 and k141_191_56 and k141_83_79)
   Rhea 28490, 28491; MetaNetX MNXR100951

104. Manganese (Mn+2) transport out via proton antiport (periplasm) (MN2t3pp)
   H+ [periplasm] + Manganese [cytosol] -> H+ [cytosol] + Manganese [periplasm]
   Genes: k141_1_64 or k141_77_42
   MetaNetX MNXR101669

105. Manganese transport in via permease (no H+) (MN2tpp)
   Manganese [periplasm] -> Manganese [cytosol]
   Genes: k141_33_6
   Rhea 28699, 28700; MetaNetX MNXR101670

106. Manganese Mn2 transport via ABC system periplasm (MNabc_1), EC 3.6.3.35
   ATP [cytosol] + H2O [cytosol] + Manganese [periplasm] -> ADP [cytosol] + H+ [cytosol] + Manganese [cytosol] + Phosphate [cytosol]
   Genes: k141_232_63 or (k141_232_63 and k141_232_64) or (k141_207_3 and k141_207_4 and k141_207_5) or (k141_207_2 and k141_207_3 and k141_207_4 and k141_207_5)
   Rhea 17365, 17366; MetaNetX MNXR101680

107. Nickle (Ni+2) ABC transporter (periplasm) (NI2abcpp), EC 3.6.3.24
   ATP [cytosol] + H2O [cytosol] + Nickel [cytosol] -> ADP [cytosol] + H+ [cytosol] + Nickel [periplasm] + Phosphate [cytosol]
   Genes: k141_229_15 or k141_229_3 or k141_229_4
   Rhea 15557, 15558; MetaNetX MNXR101955

108. Nickel (+2) transport in via permease (no H+) (NI2tpp)
   Nickel [periplasm] -> Nickel [cytosol]
   Genes: k141_191_5 or k141_83_48
   Rhea 29831, 29832; MetaNetX MNXR101958

109. Nickle (Ni+2) transport out via proton antiport (periplasm) (NI2t3pp)
   H+ [periplasm] + Nickel [cytosol] -> H+ [cytosol] + Nickel [periplasm]
   Genes: k141_1_64 or k141_77_42
   MetaNetX MNXR101956

110. Nickel transport via ABC system (uptake, periplasm) (NI2uabcpp), EC 3.6.3.24
   ATP [cytosol] + H2O [cytosol] + Nickel [periplasm] -> ADP [cytosol] + H+ [cytosol] + Nickel [cytosol] + Phosphate [cytosol]
   Genes: k141_106_124 or k141_229_7 or (k141_180_116 and k141_194_70) or (k141_229_3 and k141_229_4 and k141_229_5 and k141_229_6 and k141_229_7)
   Rhea 15557, 15558; MetaNetX MNXR101959

111. Nitrite transport in via proton symport, reversible (periplasm) (NO2t2rpp)
   H+ [periplasm] + Nitrite [periplasm] -> H+ [cytosol] + Nitrite [cytosol]
   Genes: k141_135_10 or k141_136_27 or k141_176_30 or k141_53_60
   MetaNetX MNXR101984

112. Nitrate transport in via nitrite antiport (periplasm) (NO3t7pp)
   Nitrite [cytosol] + Nitrate [periplasm] -> Nitrite [periplasm] + Nitrate [cytosol]
   Genes: k141_135_10 or k141_136_27
   Rhea 28743, 28744; MetaNetX MNXR101995

113. Zinc (Zn+2) ABC transporter, efflux (periplasm) (ZN2abcpp), EC 3.6.3.5
   ATP [cytosol] + H2O [cytosol] + Zinc [cytosol] -> ADP [cytosol] + H+ [cytosol] + Phosphate [cytosol] + Zinc [periplasm]
   Genes: k141_229_15
   Rhea 20621, 20622; MetaNetX MNXR105277

114. Zinc transport in via permease (no H+) (ZN2tpp)
   Zinc [periplasm] -> Zinc [cytosol]
   Genes: k141_33_6
   Rhea 29351, 29352; MetaNetX MNXR105280

115. Zinc (Zn+2) transport out via proton antiport (periplasm) (ZN2t3pp)
   H+ [periplasm] + Zinc [cytosol] -> H+ [cytosol] + Zinc [periplasm]
   Genes: k141_1_64 or k141_77_42
   Rhea 28839, 28840; MetaNetX MNXR105278

116. Zinc (Zn+2) transport via ABC system (periplasm) (ZNabcpp), EC 3.6.3.5
   ATP [cytosol] + H2O [cytosol] + Zinc [periplasm] -> ADP [cytosol] + H+ [cytosol] + Phosphate [cytosol] + Zinc [cytosol]
   Genes: k141_232_63 or (k141_232_62 and k141_232_64) or (k141_232_63 and k141_232_64) or (k141_232_62 and k141_232_63 and k141_232_64)
   Rhea 29795, 29796; MetaNetX MNXR105281